One subsystem of 1118059.3 (emmamglass/ProbioticsAndWomensHealth), a genome-scale metabolic model of Kallipyga massiliensis ph2: 13 reactions and 13 genes.
The model file names no subsystems; reactions are grouped by the subsystem or pathway that their identifiers have in BiGG, VMH, KEGG or MetaCyc, so a group may be only a fragment of its pathway.
Identifiers like crs:FQB35_12790 are KEGG genes, often of other species, which seem to stand in for this genome's matching genes.

- Creatinine + H2O <=> Creatine in the cytosol. Creatinine amidohydrolase (EC 3.5.2.10), encoded by crs:FQB35_12790.
- L-Proline + NADP <=> 1-Pyrroline-5-carboxylate + NADPH + 2 H+ in the cytosol. 1-pyrroline-5-carboxylate reductase (EC 1.5.1.2), encoded by fpla:A4U99_07255.
- NAD + L-Proline <=> NADH + 2 H+ + 1-Pyrroline-5-carboxylate in the cytosol. 1-pyrroline-5-carboxylate reductase (EC 1.5.1.2), encoded by fpla:A4U99_07255.
- trans-4-Hydroxy-L-proline + NAD <=> 3-Hydroxy-L-1-pyrroline-5-carboxylate + NADH + 2 H+ in the cytosol. HPROa (EC 1.5.1.2), encoded by fpla:A4U99_07255.
- NADP + trans-4-Hydroxy-L-proline <=> NADPH + 2 H+ + 3-Hydroxy-L-1-pyrroline-5-carboxylate in the cytosol. L-hydroxyproline dehydrogenase (NADP) (EC 1.5.1.2), encoded by fpla:A4U99_07255.
- 4-Guanidinobutanamide + H2O => 4-Guanidinobutanoate + NH3 in the cytosol. 4-Guanidinobutanamide amidohydrolase (EC 3.5.1.4), encoded by vei:Veis_0353 or lagg:B0E33_10030 or thv:ADU37_CDS08140.
- Allophanate + H2O + 3 H+ => 2 CO2 + 2 NH3 in the cytosol. Urea-1-carboxylate amidohydrolase (EC 3.5.1.54), encoded by ndp:E2C04_14660.
- L-Arginine + H+ <=> Agmatine + CO2 in the cytosol. ARGDC (EC 4.1.1.19), encoded by acel:acsn021_44840.
- N-Acetyl-L-citrulline + H2O <=> Acetate + Citrulline in the cytosol. N-acetyl-L-citrulline amidohydrolase (EC 3.5.1.16), encoded by sls:SLINC_4858.
- N-Acetylornithine + H2O <=> Acetate + Ornithine in the cytosol. 2-N-acetyl-L-ornithine amidohydrolase (EC 3.5.1.14, 3.5.1.16), encoded by sls:SLINC_4858.
- Ornithine + Carbamoylphosphate => Citrulline + Phosphate + H+ in the cytosol. Carbamoyl-phosphate:L-ornithine carbamoyltransferase (EC 2.1.3.3), encoded by rgn:RGna_12855 or apr:Apre_0031.
- Acetyl-CoA + L-Glutamate => N-Acetyl-L-glutamate + CoA + H+ in the cytosol. Amino-Acid N-Acetyltransferase (EC 2.3.1.1), encoded by ome:OLMES_3980 or bgg:CFK41_07195.
- H2O + L-Arginine => NH3 + Citrulline in the cytosol. ARGININE-DEIMINASE-RXN (EC 3.5.3.6), encoded by aeq:AEQU_0376.

Subsystem: Arginine and proline metabolism